Transport, periplasmatic in Escherichia coli KTE180 (part 2 of 6)
Subsystem of AGORA2 Escherichia coli KTE180, a genome-scale metabolic model of Escherichia coli KTE180, version 2.01. It holds 1133 reactions.

- L-alanyl-L-glutamine [periplasm] + ATP [cytosol] + H2O [cytosol] → ADP [cytosol] + L-alanyl-L-glutamine [cytosol] + H+ [cytosol] + phosphate [cytosol]. L-alanyl-L-glutamine transport via ABC system, periplasmatic, no gene assigned.
- L-alanyl-L-glutamate [extracellular space] ⇌ L-alanyl-L-glutamate [periplasm]. L-alanyl-L-glutamate diffusion extracellular to periplasm, no gene assigned.
- L-alanyl-L-glutamate [periplasm] + ATP [cytosol] + H2O [cytosol] → ADP [cytosol] + L-alanyl-L-glutamate [cytosol] + H+ [cytosol] + phosphate [cytosol]. L-alanyl-L-glutamate transport via ABC system, periplasmatic, no gene assigned.
- L-alanylglycine [extracellular space] ⇌ L-alanylglycine [periplasm]. L-alanylglycine diffusion extracellular to periplasm, no gene assigned.
- L-alanylglycine [periplasm] + ATP [cytosol] + H2O [cytosol] → ADP [cytosol] + L-alanylglycine [cytosol] + H+ [cytosol] + phosphate [cytosol]. L-alanylglycine transport via ABC system, periplasmatic, no gene assigned.
- L-alanyl-L-histidine [extracellular space] ⇌ L-alanyl-L-histidine [periplasm]. L-alanyl-L-histidine diffusion extracellular to periplasm, no gene assigned.
- L-alanyl-L-histidine [periplasm] + ATP [cytosol] + H2O [cytosol] → ADP [cytosol] + L-alanyl-L-histidine [cytosol] + H+ [cytosol] + phosphate [cytosol]. L-alanyl-L-histidine transport via ABC system, periplasmatic, no gene assigned.
- L-alanyl-L-leucine [extracellular space] ⇌ L-alanyl-L-leucine [periplasm]. L-alanyl-L-leucine diffusion extracellular to periplasm, no gene assigned.
- L-alanyl-L-leucine [periplasm] + ATP [cytosol] + H2O [cytosol] → ADP [cytosol] + L-alanyl-L-leucine [cytosol] + H+ [cytosol] + phosphate [cytosol]. L-alanyl-L-leucine transport via ABC system, periplasmatic, no gene assigned.
- L-alanyl-L-threonine [extracellular space] ⇌ L-alanyl-L-threonine [periplasm]. L-alanyl-L-threonine diffusion extracellular to periplasm, no gene assigned.
- L-alanyl-L-threonine [periplasm] + ATP [cytosol] + H2O [cytosol] → ADP [cytosol] + L-alanyl-L-threonine [cytosol] + H+ [cytosol] + phosphate [cytosol]. L-alanyl-L-threonine transport via ABC system, periplasmatic, no gene assigned.
- D-alanine [extracellular space] ⇌ D-alanine [periplasm]. D-alanine diffusion extracellular to periplasm, no gene assigned.
- D-alanine [periplasm] + H+ [periplasm] ⇌ D-alanine [cytosol] + H+ [cytosol]. D-Alanine Transport via Proton Symport, periplasmatic, no gene assigned.
- L-alanine [extracellular space] ⇌ L-alanine [periplasm]. L-alanine diffusion extracellular to periplasm, no gene assigned.
- L-alanine [periplasm] ⇌ L-alanine [cytosol]. Transport of Alanine via Pat4, periplasmatic, no gene assigned.
- L-alanine [periplasm] + H+ [periplasm] → L-alanine [cytosol] + H+ [cytosol]. L-alanine transport in via proton symport, periplasmatic, no gene assigned.
- Allantoin [extracellular space] ⇌ Allantoin [periplasm]. Allantoin diffusion extracellular to periplasm, no gene assigned.
- Allantoin [periplasm] + H+ [periplasm] ⇌ Allantoin [cytosol] + H+ [cytosol]. Allatoin transport in via proton symport, periplasmatic, no gene assigned.
- 4-Hydroxyalprazolam Glucuronide [extracellular space] ⇌ 4-Hydroxyalprazolam Glucuronide [periplasm]. 4-Hydroxyalprazolam Glucuronide diffusion extracellular to periplasm, no gene assigned.
- 4-Hydroxyalprazolam Glucuronide [periplasm] + H+ [periplasm] → 4-Hydroxyalprazolam Glucuronide [cytosol] + H+ [cytosol]. Glucuronate transport in via proton symport 4-Hydroxyalprazolam Glucuronide, periplasmatic, no gene assigned.
- 4-Hydroxyalprazolam [cytosol] → 4-Hydroxyalprazolam [periplasm]. beta-glucuronidase reaction product export 4-Hydroxyalprazolam, periplasmatic, no gene assigned.
- 4-Hydroxyalprazolam [extracellular space] ⇌ 4-Hydroxyalprazolam [periplasm]. 4-Hydroxyalprazolam diffusion extracellular to periplasm, no gene assigned.
- Alpha-Hydroxyalprazolam Glucuronide [extracellular space] ⇌ Alpha-Hydroxyalprazolam Glucuronide [periplasm]. Alpha-Hydroxyalprazolam Glucuronide diffusion extracellular to periplasm, no gene assigned.
- Alpha-Hydroxyalprazolam Glucuronide [periplasm] + H+ [periplasm] → Alpha-Hydroxyalprazolam Glucuronide [cytosol] + H+ [cytosol]. Glucuronate transport in via proton symport Alpha-Hydroxyalprazolam Glucuronide, periplasmatic, no gene assigned.
- Alpha-Hydroxyalprazolam [cytosol] → Alpha-Hydroxyalprazolam [periplasm]. beta-glucuronidase reaction product export Alpha-Hydroxyalprazolam, periplasmatic, no gene assigned.
- Alpha-Hydroxyalprazolam [extracellular space] ⇌ Alpha-Hydroxyalprazolam [periplasm]. Alpha-Hydroxyalprazolam diffusion extracellular to periplasm, no gene assigned.
- Desmethylalfentanil Glucuronide (AM14 Glucuronide) [extracellular space] ⇌ Desmethylalfentanil Glucuronide (AM14 Glucuronide) [periplasm]. Desmethylalfentanil Glucuronide (AM14 Glucuronide) diffusion extracellular to periplasm, no gene assigned.
- Desmethylalfentanil Glucuronide (AM14 Glucuronide) [periplasm] + H+ [periplasm] → Desmethylalfentanil Glucuronide (AM14 Glucuronide) [cytosol] + H+ [cytosol]. Glucuronate transport in via proton symport Desmethylalfentanil Glucuronide (AM14 Glucuronide), periplasmatic, no gene assigned.
- Desmethylalfentanil (AM14) [cytosol] → Desmethylalfentanil (AM14) [periplasm]. beta-glucuronidase reaction product export Desmethylalfentanil (AM14), periplasmatic, no gene assigned.
- Desmethylalfentanil (AM14) [extracellular space] ⇌ Desmethylalfentanil (AM14) [periplasm]. Desmethylalfentanil (AM14) diffusion extracellular to periplasm, no gene assigned.
- AM1c (cyclosporine) [cytosol] → AM1c (cyclosporine) [periplasm]. beta-glucuronidase reaction product export AM1c (cyclosporine), periplasmatic, no gene assigned.
- AM1c (cyclosporine) [extracellular space] ⇌ AM1c (cyclosporine) [periplasm]. AM1c (cyclosporine) diffusion extracellular to periplasm, no gene assigned.
- AM1c-glucuronide (cyclosporine) [extracellular space] ⇌ AM1c-glucuronide (cyclosporine) [periplasm]. AM1c-glucuronide (cyclosporine) diffusion extracellular to periplasm, no gene assigned.
- AM1c-glucuronide (cyclosporine) [periplasm] + H+ [periplasm] → AM1c-glucuronide (cyclosporine) [cytosol] + H+ [cytosol]. Glucuronate transport in via proton symport AM1c-glucuronide (cyclosporine), periplasmatic, no gene assigned.
- N-(4-Hydroxyphenyl)Propanamide Glucuronide (AM5 Glucuronide) [extracellular space] ⇌ N-(4-Hydroxyphenyl)Propanamide Glucuronide (AM5 Glucuronide) [periplasm]. N-(4-Hydroxyphenyl)Propanamide Glucuronide (AM5 Glucuronide) diffusion extracellular to periplasm, no gene assigned.
- N-(4-Hydroxyphenyl)Propanamide Glucuronide (AM5 Glucuronide) [periplasm] + H+ [periplasm] → N-(4-Hydroxyphenyl)Propanamide Glucuronide (AM5 Glucuronide) [cytosol] + H+ [cytosol]. Glucuronate transport in via proton symport N-(4-Hydroxyphenyl)Propanamide Glucuronide (AM5 Glucuronide), periplasmatic, no gene assigned.
- N-(4-Hydroxyphenyl)Propanamide (AM5) [cytosol] → N-(4-Hydroxyphenyl)Propanamide (AM5) [periplasm]. beta-glucuronidase reaction product export N-(4-Hydroxyphenyl)Propanamide (AM5), periplasmatic, no gene assigned.
- N-(4-Hydroxyphenyl)Propanamide (AM5) [extracellular space] ⇌ N-(4-Hydroxyphenyl)Propanamide (AM5) [periplasm]. N-(4-Hydroxyphenyl)Propanamide (AM5) diffusion extracellular to periplasm, no gene assigned.
- Desmethylnoralfentanil Glucuronide (AM6 Glucuronide) [extracellular space] ⇌ Desmethylnoralfentanil Glucuronide (AM6 Glucuronide) [periplasm]. Desmethylnoralfentanil Glucuronide (AM6 Glucuronide) diffusion extracellular to periplasm, no gene assigned.
- Desmethylnoralfentanil Glucuronide (AM6 Glucuronide) [periplasm] + H+ [periplasm] → Desmethylnoralfentanil Glucuronide (AM6 Glucuronide) [cytosol] + H+ [cytosol]. Glucuronate transport in via proton symport Desmethylnoralfentanil Glucuronide (AM6 Glucuronide), periplasmatic, no gene assigned.
- Desmethylnoralfentanil (AM6) [cytosol] → Desmethylnoralfentanil (AM6) [periplasm]. beta-glucuronidase reaction product export Desmethylnoralfentanil (AM6), periplasmatic, no gene assigned.
- Desmethylnoralfentanil (AM6) [extracellular space] ⇌ Desmethylnoralfentanil (AM6) [periplasm]. Desmethylnoralfentanil (AM6) diffusion extracellular to periplasm, no gene assigned.
- Carboxylamiodarone Glucuronide (M19) [extracellular space] ⇌ Carboxylamiodarone Glucuronide (M19) [periplasm]. Carboxylamiodarone Glucuronide (M19) diffusion extracellular to periplasm, no gene assigned.
- Carboxylamiodarone Glucuronide (M19) [periplasm] + H+ [periplasm] → Carboxylamiodarone Glucuronide (M19) [cytosol] + H+ [cytosol]. Glucuronate transport in via proton symport Carboxylamiodarone Glucuronide (M19), periplasmatic, no gene assigned.
- Carboxylamiodarone (M12) [cytosol] → Carboxylamiodarone (M12) [periplasm]. beta-glucuronidase reaction product export Carboxylamiodarone (M12), periplasmatic, no gene assigned.
- Carboxylamiodarone (M12) [extracellular space] ⇌ Carboxylamiodarone (M12) [periplasm]. Carboxylamiodarone (M12) diffusion extracellular to periplasm, no gene assigned.
- Amiodarone Glucuronide (M16) [extracellular space] ⇌ Amiodarone Glucuronide (M16) [periplasm]. Amiodarone Glucuronide (M16) diffusion extracellular to periplasm, no gene assigned.
- Amiodarone Glucuronide (M16) [periplasm] + H+ [periplasm] → Amiodarone Glucuronide (M16) [cytosol] + H+ [cytosol]. Glucuronate transport in via proton symport Amiodarone Glucuronide (M16), periplasmatic, no gene assigned.
- Amiodarone [cytosol] → Amiodarone [periplasm]. beta-glucuronidase reaction product export Amiodarone, periplasmatic, no gene assigned.
- Amiodarone [extracellular space] ⇌ Amiodarone [periplasm]. Amiodarone diffusion extracellular to periplasm, no gene assigned.
- Amantadine M6 Glucuronide [extracellular space] ⇌ Amantadine M6 Glucuronide [periplasm]. Amantadine M6 Glucuronide diffusion extracellular to periplasm, no gene assigned.
- Amantadine M6 Glucuronide [periplasm] + H+ [periplasm] → Amantadine M6 Glucuronide [cytosol] + H+ [cytosol]. Glucuronate transport in via proton symport Amantadine M6 Glucuronide, periplasmatic, no gene assigned.
- Oxidation Product Of M3 M6 [cytosol] → Oxidation Product Of M3 M6 [periplasm]. beta-glucuronidase reaction product export Oxidation Product Of M3 M6, periplasmatic, no gene assigned.
- Oxidation Product Of M3 M6 [extracellular space] ⇌ Oxidation Product Of M3 M6 [periplasm]. Oxidation Product Of M3 M6 diffusion extracellular to periplasm, no gene assigned.
- 4-Aminobenzoylglycine Glucuronide [extracellular space] ⇌ 4-Aminobenzoylglycine Glucuronide [periplasm]. 4-Aminobenzoylglycine Glucuronide diffusion extracellular to periplasm, no gene assigned.
- 4-Aminobenzoylglycine Glucuronide [periplasm] + H+ [periplasm] → 4-Aminobenzoylglycine Glucuronide [cytosol] + H+ [cytosol]. Glucuronate transport in via proton symport 4-Aminobenzoylglycine Glucuronide, periplasmatic, no gene assigned.
- 4-Aminobenzoylglycine [cytosol] → 4-Aminobenzoylglycine [periplasm]. beta-glucuronidase reaction product export 4-Aminobenzoylglycine, periplasmatic, no gene assigned.
- 4-Aminobenzoylglycine [extracellular space] ⇌ 4-Aminobenzoylglycine [periplasm]. 4-Aminobenzoylglycine diffusion extracellular to periplasm, no gene assigned.
- L-arabinose [extracellular space] ⇌ L-arabinose [periplasm]. L-arabinose diffusion extracellular to periplasm, no gene assigned.
- L-arabinose [periplasm] + ATP [cytosol] + H2O [cytosol] → ADP [cytosol] + L-arabinose [cytosol] + H+ [cytosol] + phosphate [cytosol]. L-arabinose transport via ABC system, periplasmatic (EC 3.6.3.17), no gene assigned.
- Arbutin [extracellular space] ⇌ Arbutin [periplasm]. Arbutin diffusion extracellular to periplasm, no gene assigned.
- Arbutin [periplasm] + Phosphoenolpyruvate [cytosol] → Arbutin 6-phosphate [cytosol] + Pyruvate [cytosol]. arbutin transport via PEP:Pyr PTS, periplasmatic, no gene assigned.
- L-arginine [extracellular space] ⇌ L-arginine [periplasm]. L-arginine diffusion extracellular to periplasm, no gene assigned.
- L-arginine [periplasm] + Ornithine [cytosol] ⇌ L-arginine [cytosol] + Ornithine [periplasm]. Y+Lat2 Utilized Transport, periplasmatic, no gene assigned.
- ATP [cytosol] + H2O [cytosol] + Ornithine [periplasm] → ADP [cytosol] + H+ [cytosol] + Ornithine [cytosol] + phosphate [cytosol]. ornithine transport via ABC system, periplasmatic (EC 3.6.3.21), no gene assigned.
- Ornithine [cytosol] + Putrescine [periplasm] ⇌ Ornithine [periplasm] + Putrescine [cytosol]. putrescine/ornithine antiporter, periplasmatic, no gene assigned.
- Ornithine [extracellular space] ⇌ Ornithine [periplasm]. Ornithine diffusion extracellular to periplasm, no gene assigned.
- Putrescine [cytosol] → Putrescine [periplasm]. putrescine excretion (cytosol to extracellular), periplasmatic, no gene assigned.
- ATP [cytosol] + H2O [cytosol] + Putrescine [periplasm] → ADP [cytosol] + H+ [cytosol] + phosphate [cytosol] + Putrescine [cytosol]. Putrescine-ABC transport, periplasmatic (EC 3.6.3.31), no gene assigned.
- H+ [periplasm] + Putrescine [periplasm] → H+ [cytosol] + Putrescine [cytosol]. putrescine transport in via proton symport, periplasmatic, no gene assigned.
- Putrescine [extracellular space] ⇌ Putrescine [periplasm]. Putrescine diffusion extracellular to periplasm, no gene assigned.
- L-asparagine [extracellular space] ⇌ L-asparagine [periplasm]. L-asparagine diffusion extracellular to periplasm, no gene assigned.
- L-asparagine [periplasm] + H+ [periplasm] ⇌ L-asparagine [cytosol] + H+ [cytosol]. L-asparagine reversible transport via proton symport, periplasmatic, no gene assigned.
- L-aspartate [extracellular space] ⇌ L-aspartate [periplasm]. L-aspartate diffusion extracellular to periplasm, no gene assigned.
- L-aspartate [periplasm] + ATP [cytosol] + H2O [cytosol] → ADP [cytosol] + L-aspartate [cytosol] + H+ [cytosol] + phosphate [cytosol]. L-aspartate transport via ABC system, periplasmatic (EC 3.6.3.21), no gene assigned.
- L-aspartate [periplasm] + 2 H+ [periplasm] → L-aspartate [cytosol] + 2 H+ [cytosol]. Aspartate transport via proton symport (2 H) irreversible, periplasmatic, no gene assigned.
- L-aspartate [periplasm] + 3 H+ [periplasm] → L-aspartate [cytosol] + 3 H+ [cytosol]. L-asparate transport via proton symport (3 H), periplasmatic, no gene assigned.
- atorvastatin-acid [cytosol] → atorvastatin-acid [periplasm]. beta-glucuronidase reaction product export atorvastatin-acid, periplasmatic, no gene assigned.
- atorvastatin-acid [extracellular space] ⇌ atorvastatin-acid [periplasm]. atorvastatin-acid diffusion extracellular to periplasm, no gene assigned.
- atorvastatin-acyl-glucuronide / G2 [extracellular space] ⇌ atorvastatin-acyl-glucuronide / G2 [periplasm]. atorvastatin-acyl-glucuronide / G2 diffusion extracellular to periplasm, no gene assigned.
- atorvastatin-acyl-glucuronide / G2 [periplasm] + H+ [periplasm] → atorvastatin-acyl-glucuronide / G2 [cytosol] + H+ [cytosol]. Glucuronate transport in via proton symport atorvastatin-acyl-glucuronide / G2, periplasmatic, no gene assigned.
- atorvastatin-ether-glucuronide -G1 [extracellular space] ⇌ atorvastatin-ether-glucuronide -G1 [periplasm]. atorvastatin-ether-glucuronide -G1 diffusion extracellular to periplasm, no gene assigned.
- atorvastatin-ether-glucuronide -G1 [periplasm] + H+ [periplasm] → atorvastatin-ether-glucuronide -G1 [cytosol] + H+ [cytosol]. Glucuronate transport in via proton symport atorvastatin-ether-glucuronide -G1, periplasmatic, no gene assigned.
- atorvastatin-lactone-ether-glucuronide / G3 [extracellular space] ⇌ atorvastatin-lactone-ether-glucuronide / G3 [periplasm]. atorvastatin-lactone-ether-glucuronide / G3 diffusion extracellular to periplasm, no gene assigned.
- atorvastatin-lactone-ether-glucuronide / G3 [periplasm] + H+ [periplasm] → atorvastatin-lactone-ether-glucuronide / G3 [cytosol] + H+ [cytosol]. Glucuronate transport in via proton symport atorvastatin-lactone-ether-glucuronide / G3, periplasmatic, no gene assigned.
- atorvastatin-lactone [cytosol] → atorvastatin-lactone [periplasm]. beta-glucuronidase reaction product export atorvastatin-lactone, periplasmatic, no gene assigned.
- atorvastatin-lactone [extracellular space] ⇌ atorvastatin-lactone [periplasm]. atorvastatin-lactone diffusion extracellular to periplasm, no gene assigned.
- Bis-(P-Hydroxy-Phenyl)-Pyridyl-2-Methane Glucuronide [extracellular space] ⇌ Bis-(P-Hydroxy-Phenyl)-Pyridyl-2-Methane Glucuronide [periplasm]. Bis-(P-Hydroxy-Phenyl)-Pyridyl-2-Methane Glucuronide diffusion extracellular to periplasm, no gene assigned.
- Bis-(P-Hydroxy-Phenyl)-Pyridyl-2-Methane Glucuronide [periplasm] + H+ [periplasm] → Bis-(P-Hydroxy-Phenyl)-Pyridyl-2-Methane Glucuronide [cytosol] + H+ [cytosol]. Glucuronate transport in via proton symport Bis-(P-Hydroxy-Phenyl)-Pyridyl-2-Methane Glucuronide, periplasmatic, no gene assigned.
- (Bis-(P-Hydroxyphenyl)-Pyridyl-2-Methane [cytosol] → (Bis-(P-Hydroxyphenyl)-Pyridyl-2-Methane [periplasm]. beta-glucuronidase reaction product export (Bis-(P-Hydroxyphenyl)-Pyridyl-2-Methane, periplasmatic, no gene assigned.
- (Bis-(P-Hydroxyphenyl)-Pyridyl-2-Methane [extracellular space] ⇌ (Bis-(P-Hydroxyphenyl)-Pyridyl-2-Methane [periplasm]. (Bis-(P-Hydroxyphenyl)-Pyridyl-2-Methane diffusion extracellular to periplasm, no gene assigned.
- BILR 355 [cytosol] → BILR 355 [periplasm]. beta-glucuronidase reaction product export BILR 355, periplasmatic, no gene assigned.
- BILR 355 [extracellular space] ⇌ BILR 355 [periplasm]. BILR 355 diffusion extracellular to periplasm, no gene assigned.
- BILR M10 [extracellular space] ⇌ BILR M10 [periplasm]. BILR M10 diffusion extracellular to periplasm, no gene assigned.
- BILR M10 [periplasm] + H+ [periplasm] → BILR M10 [cytosol] + H+ [cytosol]. Glucuronate transport in via proton symport BILR M10, periplasmatic, no gene assigned.
- BILR M12 [extracellular space] ⇌ BILR M12 [periplasm]. BILR M12 diffusion extracellular to periplasm, no gene assigned.
- BILR M12 [periplasm] + H+ [periplasm] → BILR M12 [cytosol] + H+ [cytosol]. Glucuronate transport in via proton symport BILR M12, periplasmatic, no gene assigned.
- BILR M14 [cytosol] → BILR M14 [periplasm]. beta-glucuronidase reaction product export BILR M14, periplasmatic, no gene assigned.
- BILR M14 [extracellular space] ⇌ BILR M14 [periplasm]. BILR M14 diffusion extracellular to periplasm, no gene assigned.
- BILR M15 [extracellular space] ⇌ BILR M15 [periplasm]. BILR M15 diffusion extracellular to periplasm, no gene assigned.
- BILR M15 [periplasm] + H+ [periplasm] → BILR M15 [cytosol] + H+ [cytosol]. Glucuronate transport in via proton symport BILR M15, periplasmatic, no gene assigned.
- BILR M16 [extracellular space] ⇌ BILR M16 [periplasm]. BILR M16 diffusion extracellular to periplasm, no gene assigned.
- BILR M16 [periplasm] + H+ [periplasm] → BILR M16 [cytosol] + H+ [cytosol]. Glucuronate transport in via proton symport BILR M16, periplasmatic, no gene assigned.
- BILR M7 [cytosol] → BILR M7 [periplasm]. beta-glucuronidase reaction product export BILR M7, periplasmatic, no gene assigned.
- BILR M7 [extracellular space] ⇌ BILR M7 [periplasm]. BILR M7 diffusion extracellular to periplasm, no gene assigned.
- Bosentan Glucuronide [extracellular space] ⇌ Bosentan Glucuronide [periplasm]. Bosentan Glucuronide diffusion extracellular to periplasm, no gene assigned.
- Bosentan Glucuronide [periplasm] + H+ [periplasm] → Bosentan Glucuronide [cytosol] + H+ [cytosol]. Glucuronate transport in via proton symport Bosentan Glucuronide, periplasmatic, no gene assigned.
- Bosentan [cytosol] → Bosentan [periplasm]. beta-glucuronidase reaction product export Bosentan, periplasmatic, no gene assigned.
- Bosentan [extracellular space] ⇌ Bosentan [periplasm]. Bosentan diffusion extracellular to periplasm, no gene assigned.
- Biotin [extracellular space] ⇌ Biotin [periplasm]. Biotin diffusion extracellular to periplasm, no gene assigned.
- Biotin [periplasm] ⇌ Biotin [cytosol]. Biotin uptake via permease (reversible), periplasmatic, no gene assigned.
- butanesulfonate [extracellular space] ⇌ butanesulfonate [periplasm]. butanesulfonate diffusion extracellular to periplasm, no gene assigned.
- ATP [cytosol] + butanesulfonate [periplasm] + H2O [cytosol] → ADP [cytosol] + butanesulfonate [cytosol] + H+ [cytosol] + phosphate [cytosol]. butanesulfonate transport via ABC system, periplasmatic, no gene assigned.
- Butyrate [extracellular space] ⇌ Butyrate [periplasm]. butyrate diffusion extracellular to periplasm, no gene assigned.
- Butyrate [periplasm] + H+ [periplasm] ⇌ Butyrate [cytosol] + H+ [cytosol]. Butyrate Transport via Proton Symport, Reversible, periplasmatic, no gene assigned.
- Benzamide [periplasm] + H+ [periplasm] ⇌ Benzamide [cytosol] + H+ [cytosol]. Benzamide transport via proton symport, periplasm, no gene assigned.
- Benzoic Acid Glucuronide [extracellular space] ⇌ Benzoic Acid Glucuronide [periplasm]. Benzoic Acid Glucuronide diffusion extracellular to periplasm, no gene assigned.
- Benzoic Acid Glucuronide [periplasm] + H+ [periplasm] → Benzoic Acid Glucuronide [cytosol] + H+ [cytosol]. Glucuronate transport in via proton symport Benzoic Acid Glucuronide, periplasmatic, no gene assigned.
- benzoate [cytosol] → benzoate [periplasm]. beta-glucuronidase reaction product export Benzoate, periplasmatic, no gene assigned.
- benzoate [extracellular space] ⇌ benzoate [periplasm]. benzoate diffusion extracellular to periplasm, no gene assigned.
- chenodeoxycholate [extracellular space] ⇌ chenodeoxycholate [periplasm]. chenodeoxycholate diffusion extracellular to periplasm, no gene assigned.
- chenodeoxycholate [periplasm] + H+ [periplasm] ⇌ chenodeoxycholate [cytosol] + H+ [cytosol]. Bile acid transport, chenodeoxycholate, periplasmatic, no gene assigned.
- calcium(2+) [extracellular space] ⇌ calcium(2+) [periplasm]. calcium(2+) diffusion extracellular to periplasm (EC 3.6.3.8), no gene assigned.
- calcium(2+) [periplasm] + H+ [cytosol] → calcium(2+) [cytosol] + H+ [periplasm]. Calcium transport via proton antiport, irreversible, periplasmatic, no gene assigned.
- S-carboxy ibuprofen glucuronide [extracellular space] ⇌ S-carboxy ibuprofen glucuronide [periplasm]. S-carboxy ibuprofen glucuronide diffusion extracellular to periplasm, no gene assigned.
- S-carboxy ibuprofen glucuronide [periplasm] + H+ [periplasm] → S-carboxy ibuprofen glucuronide [cytosol] + H+ [cytosol]. Glucuronate transport in via proton symport (in),S-carboxy ibuprofen glucuronide, periplasmatic, no gene assigned.
- S-carboxy ibuprofen [cytosol] → S-carboxy ibuprofen [periplasm]. beta-glucuronidase reaction product export,S-carboxy ibuprofen, periplasmatic, no gene assigned.
- S-carboxy ibuprofen [extracellular space] ⇌ S-carboxy ibuprofen [periplasm]. S-carboxy ibuprofen diffusion extracellular to periplasm, no gene assigned.
- Cob(I)alamin [extracellular space] ⇌ Cob(I)alamin [periplasm]. Cob(I)alamin diffusion extracellular to periplasm, no gene assigned.
- ATP [cytosol] + Cob(I)alamin [periplasm] + H2O [cytosol] → ADP [cytosol] + Cob(I)alamin [cytosol] + H+ [cytosol] + phosphate [cytosol]. Cob(1)alamin transport via ABC system, periplasmatic (EC 3.6.3.33), no gene assigned.
- Cob(I)alamin [cytosol] → Cob(I)alamin [periplasm]. Cobalamin secretion, periplasmatic, no gene assigned.
- Cob(II)alamin [extracellular space] ⇌ Cob(II)alamin [periplasm]. Cob(II)alamin diffusion extracellular to periplasm, no gene assigned.
- ATP [cytosol] + Cob(II)alamin [periplasm] + H2O [cytosol] → ADP [cytosol] + Cob(II)alamin [cytosol] + H+ [cytosol] + phosphate [cytosol]. Cob(II)alamin transport via ABC system, periplasmatic, no gene assigned.
- Carbamazepine Glucuronide [extracellular space] ⇌ Carbamazepine Glucuronide [periplasm]. Carbamazepine Glucuronide diffusion extracellular to periplasm, no gene assigned.
- Carbamazepine Glucuronide [periplasm] + H+ [periplasm] → Carbamazepine Glucuronide [cytosol] + H+ [cytosol]. Glucuronate transport in via proton symport Carbamazepine Glucuronide, periplasmatic, no gene assigned.
- Carbamazepine [cytosol] → Carbamazepine [periplasm]. beta-glucuronidase reaction product export Carbamazepine, periplasmatic, no gene assigned.
- Carbamazepine [extracellular space] ⇌ Carbamazepine [periplasm]. Carbamazepine diffusion extracellular to periplasm, no gene assigned.
- ATP [cytosol] + Cadmium [cytosol] + H2O [cytosol] → ADP [cytosol] + Cadmium [periplasm] + H+ [cytosol] + phosphate [cytosol]. cadmium transport out via ABC system, periplasmatic, no gene assigned.
- Cadmium [extracellular space] ⇌ Cadmium [periplasm]. Cadmium diffusion extracellular to periplasm, no gene assigned.
- CD6168 Glucuronide [extracellular space] ⇌ CD6168 Glucuronide [periplasm]. CD6168 Glucuronide diffusion extracellular to periplasm, no gene assigned.
- CD6168 Glucuronide [periplasm] + H+ [periplasm] → CD6168 Glucuronide [cytosol] + H+ [cytosol]. Glucuronate transport in via proton symport CD6168 Glucuronide, periplasmatic, no gene assigned.
- CD6168 [cytosol] → CD6168 [periplasm]. beta-glucuronidase reaction product export CD6168, periplasmatic, no gene assigned.
- CD6168 [extracellular space] ⇌ CD6168 [periplasm]. CD6168 diffusion extracellular to periplasm, no gene assigned.
- cellobiose [extracellular space] ⇌ cellobiose [periplasm]. cellobiose diffusion extracellular to periplasm, no gene assigned.
- cellobiose [periplasm] + Phosphoenolpyruvate [cytosol] → 6-Phospho-beta-D-glucosyl-(1,4)-D-glucose [cytosol] + Pyruvate [cytosol]. cellobiose transport via PEPPyr PTS, periplasmatic, no gene assigned.
- L-cysteinylglycine [extracellular space] ⇌ L-cysteinylglycine [periplasm]. L-cysteinylglycine diffusion extracellular to periplasm, no gene assigned.
- ATP [cytosol] + L-cysteinylglycine [periplasm] + H2O [cytosol] → ADP [cytosol] + L-cysteinylglycine [cytosol] + H+ [cytosol] + phosphate [cytosol]. L-cysteinylglycine transport via ABC system, periplasmatic, no gene assigned.
- Chloramphenicol 3-Glucuronide [extracellular space] ⇌ Chloramphenicol 3-Glucuronide [periplasm]. Chloramphenicol 3-Glucuronide diffusion extracellular to periplasm, no gene assigned.
- Chloramphenicol 3-Glucuronide [periplasm] + H+ [periplasm] → Chloramphenicol 3-Glucuronide [cytosol] + H+ [cytosol]. Glucuronate transport in via proton symport Chloramphenicol 3-Glucuronide, periplasmatic, no gene assigned.
- Chloramphenicol [cytosol] → Chloramphenicol [periplasm]. beta-glucuronidase reaction product export Chloramphenicol, periplasmatic, no gene assigned.
- Chloramphenicol [extracellular space] ⇌ Chloramphenicol [periplasm]. Chloramphenicol diffusion extracellular to periplasm, no gene assigned.
- Cholate [extracellular space] ⇌ Cholate [periplasm]. Cholate diffusion extracellular to periplasm, no gene assigned.
- Cholate [periplasm] + H+ [periplasm] ⇌ Cholate [cytosol] + H+ [cytosol]. Bile acid transport, cholate, periplasmatic, no gene assigned.
- Choline [extracellular space] ⇌ Choline [periplasm]. Choline diffusion extracellular to periplasm, no gene assigned.
- Choline [periplasm] + H+ [periplasm] ⇌ Choline [cytosol] + H+ [cytosol]. choline transport via proton symport, reversible, periplasmatic, no gene assigned.
- Citrate [extracellular space] ⇌ Citrate [periplasm]. Citrate diffusion extracellular to periplasm, no gene assigned.
- Citrate [periplasm] + Succinate [cytosol] ⇌ Citrate [cytosol] + Succinate [periplasm]. Citrate transport via succinate antiport, periplasmatic, no gene assigned.
- 2 H+ [periplasm] + Succinate [periplasm] → 2 H+ [cytosol] + Succinate [cytosol]. succinate transport via proton symport (2 H), periplasmatic, no gene assigned.
- Succinate [cytosol] ⇌ Succinate [periplasm]. Succinate transport via diffusion, periplasmatic, no gene assigned.
- 3 H+ [periplasm] + Succinate [periplasm] → 3 H+ [cytosol] + Succinate [cytosol]. Succintate transport via proton symport (3 H), periplasmatic, no gene assigned.
- Succinate [extracellular space] ⇌ Succinate [periplasm]. Succinate diffusion extracellular to periplasm, no gene assigned.
- ATP [cytosol] + 2 Citrate [periplasm] + Fe3+ [periplasm] + H2O [cytosol] → ADP [cytosol] + 2 Citrate [cytosol] + Fe3+ [cytosol] + H+ [cytosol] + phosphate [cytosol]. iron (III) dicitrate transport via ABC system, periplasmatic, no gene assigned.
- Carboxycelecoxib Glucuronide [extracellular space] ⇌ Carboxycelecoxib Glucuronide [periplasm]. Carboxycelecoxib Glucuronide diffusion extracellular to periplasm, no gene assigned.
- Carboxycelecoxib Glucuronide [periplasm] + H+ [periplasm] → Carboxycelecoxib Glucuronide [cytosol] + H+ [cytosol]. Glucuronate transport in via proton symport Carboxycelecoxib Glucuronide, periplasmatic, no gene assigned.
- Carboxycelecoxib [cytosol] → Carboxycelecoxib [periplasm]. beta-glucuronidase reaction product export Carboxycelecoxib, periplasmatic, no gene assigned.
- Carboxycelecoxib [extracellular space] ⇌ Carboxycelecoxib [periplasm]. Carboxycelecoxib diffusion extracellular to periplasm, no gene assigned.
- Celecoxib Glucuronide [extracellular space] ⇌ Celecoxib Glucuronide [periplasm]. Celecoxib Glucuronide diffusion extracellular to periplasm, no gene assigned.
- Celecoxib Glucuronide [periplasm] + H+ [periplasm] → Celecoxib Glucuronide [cytosol] + H+ [cytosol]. Glucuronate transport in via proton symport Celecoxib Glucuronide, periplasmatic, no gene assigned.
- Celecoxib [cytosol] → Celecoxib [periplasm]. beta-glucuronidase reaction product export Celecoxib, periplasmatic, no gene assigned.
- Celecoxib [extracellular space] ⇌ Celecoxib [periplasm]. Celecoxib diffusion extracellular to periplasm, no gene assigned.
- Clopidogrel Carboxylic Acid [cytosol] → Clopidogrel Carboxylic Acid [periplasm]. beta-glucuronidase reaction product export Clopidogrel Carboxylic Acid, periplasmatic, no gene assigned.
- Clopidogrel Carboxylic Acid [extracellular space] ⇌ Clopidogrel Carboxylic Acid [periplasm]. Clopidogrel Carboxylic Acid diffusion extracellular to periplasm, no gene assigned.
- Clopidogrel Acyl-Beta-D-Glucuronide [extracellular space] ⇌ Clopidogrel Acyl-Beta-D-Glucuronide [periplasm]. Clopidogrel Acyl-Beta-D-Glucuronide diffusion extracellular to periplasm, no gene assigned.
- Clopidogrel Acyl-Beta-D-Glucuronide [periplasm] + H+ [periplasm] → Clopidogrel Acyl-Beta-D-Glucuronide [cytosol] + H+ [cytosol]. Glucuronate transport in via proton symport Clopidogrel Acyl-Beta-D-Glucuronide, periplasmatic, no gene assigned.
- Chloride [extracellular space] ⇌ Chloride [periplasm]. Chloride diffusion extracellular to periplasm, no gene assigned.
- Chloride [periplasm] ⇌ Chloride [cytosol]. Major Facilitator(MFS) TCDB:2.A.1.14.6, periplasmatic, no gene assigned.
- CO2 [extracellular space] ⇌ CO2 [periplasm]. carbon dioxide diffusion extracellular to periplasm, no gene assigned.
- CO2 [periplasm] ⇌ CO2 [cytosol]. CO2 Transporter via Diffusion, periplasmatic, no gene assigned.
- Co2+ [extracellular space] ⇌ Co2+ [periplasm]. Co2+ diffusion extracellular to periplasm, no gene assigned.
- Co2+ [cytosol] ⇌ Co2+ [periplasm]. cobalt transport in/out via permease (no H+), periplasmatic, no gene assigned.
- L-Carnitine [extracellular space] ⇌ L-Carnitine [periplasm]. L-Carnitine diffusion extracellular to periplasm, no gene assigned.
- L-Carnitine [periplasm] + gamma-butyrobetaine [cytosol] ⇌ L-Carnitine [cytosol] + gamma-butyrobetaine [periplasm]. Carnitine/butyrobetaine antiporter, periplasmatic, no gene assigned.
- gamma-butyrobetaine [extracellular space] ⇌ gamma-butyrobetaine [periplasm]. gamma-butyrobetaine diffusion extracellular to periplasm, no gene assigned.
- cerivastatin-M1 [cytosol] → cerivastatin-M1 [periplasm]. beta-glucuronidase reaction product export cerivastatin-M1, periplasmatic, no gene assigned.
- cerivastatin-M1 [extracellular space] ⇌ cerivastatin-M1 [periplasm]. cerivastatin-M1 diffusion extracellular to periplasm, no gene assigned.
- cerivastatin-M23 [cytosol] → cerivastatin-M23 [periplasm]. beta-glucuronidase reaction product export cerivastatin-M23, periplasmatic, no gene assigned.
- cerivastatin-M23 [extracellular space] ⇌ cerivastatin-M23 [periplasm]. cerivastatin-M23 diffusion extracellular to periplasm, no gene assigned.
- cytosine [extracellular space] ⇌ cytosine [periplasm]. cytosine diffusion extracellular to periplasm, no gene assigned.
- cytosine [periplasm] + H+ [periplasm] → cytosine [cytosol] + H+ [cytosol]. cytosine transport in via proton symport, periplasmatic, no gene assigned.
- crotonobetaine [extracellular space] ⇌ crotonobetaine [periplasm]. crotonobetaine diffusion extracellular to periplasm, no gene assigned.
- crotonobetaine [cytosol] → crotonobetaine [periplasm]. Crotonobetaine transport, periplasmatic, no gene assigned.
- Cu2+ [extracellular space] ⇌ Cu2+ [periplasm]. Cu2+ diffusion extracellular to periplasm, no gene assigned.
- ATP [cytosol] + Cu2+ [periplasm] + H2O [cytosol] → ADP [cytosol] + Cu2+ [cytosol] + H+ [cytosol] + phosphate [cytosol]. Copper transport via ABC system, periplasmatic, no gene assigned.
- ATP [cytosol] + Cu2+ [cytosol] + H2O [cytosol] → ADP [cytosol] + Cu2+ [periplasm] + H+ [cytosol] + phosphate [cytosol]. Copper export via ATPase, periplasmatic, no gene assigned.